Alanine and aspartate metabolism in Clostridium difficile NAP08
Subsystem of AGORA 1.03 Clostridium difficile NAP08, a genome-scale metabolic model of Clostridium difficile NAP08. It holds 11 reactions and 28 genes.

1. Alanine glyoxylate aminotransferase (irreversible) (AGTi), EC 2.6.1.44
   L-alanine + glyoxylate → Glycine + pyruvate  (cytosol)
   Genes: 525259.3.peg.1944

2. L-alanine dehydrogenase (ALAD_L), EC 1.4.1.1
   L-alanine + H2O + NAD+ → H+ + NADH + Ammonium + pyruvate  (cytosol)

3. Alanine Racemase (ALAR), EC 5.1.1.1
   L-alanine ⇌ D-alanine  (cytosol)
   Genes: 525259.3.peg.3495

4. D-alanine--D-alanine ligase (EC 6.3.2.4) (ALAALA)
   2 D-alanine + ATP → ADP + D-Alanyl-D-alanine + H+ + phosphate  (cytosol)
   Genes: 525259.3.peg.2797

5. Argininosuccinate Lyase (ARGSL), EC 4.3.2.1
   N(omega)-(L-Arginino)succinate ⇌ L-argininium(1+) + Fumarate  (cytosol)
   Genes: 525259.3.peg.2721 or 525259.3.peg.827

6. argininosuccinate synthase, reversible (ARGSSr)
   L-aspartate(1-) + ATP + L-citrulline ⇌ AMP + N(omega)-(L-Arginino)succinate + H+ + Diphosphate  (cytosol)
   Genes: 525259.3.peg.565

7. Asparagine Synthase (Glutamine-Hydrolysing) (ASNS1), EC 6.3.5.4
   L-aspartate(1-) + ATP + L-glutamine + H2O → AMP + L-asparagine + L-glutamate(1-) + H+ + Diphosphate  (cytosol)
   Genes: 525259.3.peg.2021 or 525259.3.peg.2411

8. L-Asparagine Amidohydrolase / Cyanoamino Acid Metabolism / Nitrogen Metabolism Ec:3.5.1.1 Ec:3.5.1.38 (r0127)
   L-asparagine + H2O → L-aspartate(1-) + Ammonium  (cytosol)
   Genes: 525259.3.peg.3208 or 525259.3.peg.810

9. asparagine synthetase (ASNS2), EC 6.3.1.1, 6.3.5.4
   L-aspartate(1-) + ATP + Ammonium → AMP + L-asparagine + H+ + Diphosphate  (cytosol)
   Genes: 525259.3.peg.5

10. L-aspartase (ASPT), EC 4.3.1.1
   L-aspartate(1-) → Fumarate + Ammonium  (cytosol)
   Genes: 525259.3.peg.187 or 525259.3.peg.2708

11. Aspartate Transaminase (ASPTA), EC 2.6.1.1
   2-Oxoglutarate + L-aspartate(1-) ⇌ L-glutamate(1-) + Oxaloacetate  (cytosol)
   Genes: 525259.3.peg.1042 or 525259.3.peg.1074 or 525259.3.peg.1075 or 525259.3.peg.1076 or 525259.3.peg.1077 or 525259.3.peg.1151 or 525259.3.peg.1353 or 525259.3.peg.1354 or 525259.3.peg.2372 or 525259.3.peg.2723 or 525259.3.peg.2796 or 525259.3.peg.3474 or 525259.3.peg.3608 or 525259.3.peg.842 or 525259.3.peg.957